One subsystem of Gut microbiome atlas model msp_0648, a genome-scale metabolic model of Holdemanella biformis (metagenomic species pangenome msp_0648): 5 reactions.
The model file names no subsystems; reactions are grouped by the subsystem or pathway that their identifiers have in BiGG, VMH, KEGG or MetaCyc, so a group may be only a fragment of its pathway.

1. glutathione hydralase (periplasmic), EC 2.3.2.2, 3.4.11.4
   H2O + GSH <=> L-Glutamate + Cys-Gly  (cytosol)

2. membrane alanyl aminopeptidase, EC 3.4.11.2, 3.4.11.1, 3.4.11.23, 3.4.13.3
   H2O + Cys-Gly <=> Glycine + L-Cysteine  (cytosol)

3. (5-Glutamyl)-peptide:amino-acid 5-glutamyltransferase, EC 2.3.2.2
   GSH + L-Amino acid <=> Cys-Gly + (5-L-Glutamyl)-L-amino acid  (cytosol)

4. 2'-deoxyribonucleoside-diphosphate:tryparedoxin-disulfide, EC 1.17.4.1
   H2O + 2'-Deoxyribonucleoside diphosphate + Tryparedoxin disulfide => 2 H+ + Ribonucleoside diphosphate + Tryparedoxin  (cytosol)

5. 2'-deoxyribonucleoside-diphosphate:trypanothione-disulfide, EC 1.17.4.1
   TSH + Ribonucleoside diphosphate => H2O + TSST + 2'-Deoxyribonucleoside diphosphate  (cytosol)

Subsystem: Glutathione metabolism